Naphthalene degradation - Streptomyces sp. YIM 121038
KEGG pathway styi00626
Organism: Streptomyces sp. YIM 121038 (Prokaryotes > Bacteria > Actinomycetota > Streptomyces)
The steps and any description are KEGG's general ones. This genome's genes are matched to them by orthology.
Class: Metabolism > Xenobiotics biodegradation and metabolism

Reactions
- 1-Hydroxymethylnaphthalene => 1-Naphthaldehyde. 1-Hydroxymethylnaphthalene + NAD+ <=> 1-Naphthaldehyde + NADH + H+ (R06917, EC 1.1.1.1). Catalysed by S-(hydroxymethyl)glutathione dehydrogenase / alcohol dehydrogenase: C9F11_09185, adhD1 (C9F11_12945).
- (2-Naphthyl)methanol => 2-Naphthaldehyde. (2-Naphthyl)methanol + NAD+ <=> 2-Naphthaldehyde + NADH + H+ (R06927, EC 1.1.1.1). Catalysed by S-(hydroxymethyl)glutathione dehydrogenase / alcohol dehydrogenase: C9F11_09185, adhD1.
